One subsystem of 2702.472 (emmamglass/bacterialvaginosis_interactions), a genome-scale metabolic model of Gardnerella vaginalis: 4 reactions and 4 genes.
The model file names no subsystems; reactions are grouped by the subsystem or pathway that their identifiers have in BiGG, VMH, KEGG or MetaCyc, so a group may be only a fragment of its pathway.
Gene identifiers with a prefix, such as hde:HDEF_2129, appear to be sequence matches in KEGG and can belong to other species.

reaction | equation | compartment | EC | gene rule | PMID
Glyoxalase Ii | (R)-S-Lactoylglutathione + H2O ⇌ D-Lactate + GSH + H+ | cytosol | 3.1.2.6 | hde:HDEF_2129 | -
NTP:pyruvate O2-phosphotransferase | NTP + Pyruvate ⇌ NDP + Phosphoenolpyruvate + H+ | cytosol | 2.7.1.40 | gva:HMPREF0424_0607 | -
Phosphoenolpyruvate Carboxylase | H2O + CO2 + Phosphoenolpyruvate ⇌ Oxaloacetate + Phosphate + H+ | cytosol | 4.1.1.31 | gva:HMPREF0424_0018 | -
Pyruvate Formate Lyase | CoA + Pyruvate ⇌ Acetyl-CoA + Formate | cytosol | 2.3.1.54 | gva:HMPREF0424_0886 | -

Subsystem: Pyruvate metabolism